A KEGG organism pathway
Organism: Yersinia pestis 91001 (biovar Microtus) (Prokaryotes > Bacteria > Enterobacteria > Yersinia)
Projected from a reference pathway through KEGG orthologs, so not all of it need apply to this organism.

[Reaction sequence 1]
1. Acetyl-CoA + Oxaloacetate <=> Citrate. Citrate + CoA <=> Acetyl-CoA + H2O + Oxaloacetate (R00351, EC 2.3.3.1). Catalysed by citrate synthase: gltA (YP_1048).
2. Citrate <=> Isocitrate. Citrate <=> cis-Aconitate + H2O (R01325, EC 4.2.1.3). Catalysed by aconitate hydratase: acnA (YP_2019); aconitate hydratase 2 / 2-methylisocitrate dehydratase: acnB (YP_0270). Then: Isocitrate <=> cis-Aconitate + H2O (R01900, EC 4.2.1.3). Catalysed by aconitate hydratase: acnA; aconitate hydratase 2 / 2-methylisocitrate dehydratase: acnB. Alternatively: Citrate <=> Isocitrate (R01324, EC 4.2.1.3). Catalysed by aconitate hydratase: acnA; aconitate hydratase 2 / 2-methylisocitrate dehydratase: acnB.
3. Isocitrate => 2-Oxoglutarate. Isocitrate + NADP+ <=> Oxalosuccinate + NADPH + H+ (R01899, EC 1.1.1.42). Catalysed by isocitrate dehydrogenase: icdA (YP_1771). Then: Oxalosuccinate <=> 2-Oxoglutarate + CO2 (R00268, EC 1.1.1.42). Catalysed by isocitrate dehydrogenase: icdA. Alternatively: Isocitrate + NADP+ <=> 2-Oxoglutarate + CO2 + NADPH + H+ (R00267, EC 1.1.1.42). Catalysed by isocitrate dehydrogenase: icdA.
4. 2-Oxoglutarate + Enzyme N6-(lipoyl)lysine => [Dihydrolipoyllysine-residue succinyltransferase] S-succinyldihydrolipoyllysine. 2-Oxoglutarate + Thiamin diphosphate <=> 3-Carboxy-1-hydroxypropyl-ThPP + CO2 (R00621, EC 1.2.4.2). Catalysed by 2-oxoglutarate dehydrogenase E1 component: sucA (YP_1043). Then: 3-Carboxy-1-hydroxypropyl-ThPP + Enzyme N6-(lipoyl)lysine <=> [Dihydrolipoyllysine-residue succinyltransferase] S-succinyldihydrolipoyllysine + Thiamin diphosphate (R03316, EC 1.2.4.2). Catalysed by 2-oxoglutarate dehydrogenase E1 component: sucA. Alternatively: 2-Oxoglutarate + Enzyme N6-(lipoyl)lysine <=> [Dihydrolipoyllysine-residue succinyltransferase] S-succinyldihydrolipoyllysine + CO2 (R01700, EC 1.2.4.2). Catalysed by 2-oxoglutarate dehydrogenase E1 component: sucA.
5. [Dihydrolipoyllysine-residue succinyltransferase] S-succinyldihydrolipoyllysine <=> Succinyl-CoA + Enzyme N6-(dihydrolipoyl)lysine. Succinyl-CoA + Enzyme N6-(dihydrolipoyl)lysine <=> CoA + [Dihydrolipoyllysine-residue succinyltransferase] S-succinyldihydrolipoyllysine (R02570, EC 2.3.1.61). Catalysed by 2-oxoglutarate dehydrogenase E2 component (dihydrolipoamide succinyltransferase): sucB (YP_1042).
6. Enzyme N6-(dihydrolipoyl)lysine <=> Enzyme N6-(lipoyl)lysine. Enzyme N6-(dihydrolipoyl)lysine + NAD+ <=> Enzyme N6-(lipoyl)lysine + NADH + H+ (R07618, EC 1.8.1.4). Catalysed by dihydrolipoyl dehydrogenase: lpd (YP_3131), lpdA (YP_0268).
7. Succinyl-CoA <=> Succinate. ATP + Succinate + CoA <=> ADP + Orthophosphate + Succinyl-CoA (R00405, EC 6.2.1.5). Catalysed by succinyl-CoA synthetase alpha subunit: sucD (YP_1040); succinyl-CoA synthetase beta subunit: sucC (YP_1041).
8. Succinate <=> Fumarate. Quinone + Succinate <=> Hydroquinone + Fumarate (R02164, EC 1.3.5.1). Catalysed by succinate dehydrogenase flavoprotein subunit: sdhA (YP_1045); succinate dehydrogenase iron-sulfur subunit: sdhB (YP_1044); succinate dehydrogenase cytochrome b subunit: sdhC (YP_1047); succinate dehydrogenase membrane anchor subunit: sdhD (YP_1046); succinate dehydrogenase flavoprotein subunit: frdA (YP_0515); succinate dehydrogenase iron-sulfur subunit: frdB (YP_0514); succinate dehydrogenase subunit C: frdC (YP_0513); succinate dehydrogenase subunit D: frdD (YP_0512).
9. Fumarate <=> (S)-Malate. (S)-Malate <=> Fumarate + H2O (R01082, EC 4.2.1.2). Catalysed by fumarate hydratase, class I: fumA (YP_0352); fumarate hydratase, class II: fumC (YP_2061).
10. (S)-Malate <=> Oxaloacetate. (S)-Malate + NAD+ <=> Oxaloacetate + NADH + H+ (R00342, EC 1.1.1.37). Catalysed by malate dehydrogenase: mdh (YP_0567).

[Reaction sequence 2]
1. Pyruvate + Thiamin diphosphate => 2-(alpha-Hydroxyethyl)thiamine diphosphate. Pyruvate + Thiamin diphosphate <=> 2-(alpha-Hydroxyethyl)thiamine diphosphate + CO2 (R00014, EC 1.2.4.1). Catalysed by pyruvate dehydrogenase E1 component: aceE (YP_0265).
2. 2-(alpha-Hydroxyethyl)thiamine diphosphate + Enzyme N6-(lipoyl)lysine <=> [Dihydrolipoyllysine-residue acetyltransferase] S-acetyldihydrolipoyllysine + Thiamin diphosphate (R03270, EC 1.2.4.1). Catalysed by pyruvate dehydrogenase E1 component: aceE.
3. [Dihydrolipoyllysine-residue acetyltransferase] S-acetyldihydrolipoyllysine <=> Acetyl-CoA + Enzyme N6-(dihydrolipoyl)lysine. Acetyl-CoA + Enzyme N6-(dihydrolipoyl)lysine <=> CoA + [Dihydrolipoyllysine-residue acetyltransferase] S-acetyldihydrolipoyllysine (R02569, EC 2.3.1.12). Catalysed by pyruvate dehydrogenase E2 component (dihydrolipoyllysine-residue acetyltransferase): aceF (YP_0266).
* Alternative to steps 1-3: Pyruvate => Acetyl-CoA. Pyruvate + CoA + NAD+ <=> Acetyl-CoA + CO2 + NADH + H+ (R00209, EC 1.2.1.104). Catalysed by pyruvate dehydrogenase E1 component: aceE; dihydrolipoyl dehydrogenase: lpd, lpdA; pyruvate dehydrogenase E2 component (dihydrolipoyllysine-residue acetyltransferase): aceF. Alternatively: 2 Reduced ferredoxin + Acetyl-CoA + CO2 + 2 H+ <=> 2 Oxidized ferredoxin + Pyruvate + CoA (R01196, EC 1.2.7.1). Catalysed by pyruvate-ferredoxin/flavodoxin oxidoreductase: nifJ (YP_2120). Alternatively: Pyruvate + CoA + Oxidized flavodoxin <=> Acetyl-CoA + CO2 + Reduced flavodoxin (R10866, EC 1.2.8.1). Catalysed by pyruvate-ferredoxin/flavodoxin oxidoreductase: nifJ.
4. Enzyme N6-(dihydrolipoyl)lysine <=> Enzyme N6-(lipoyl)lysine. Reaction R07618 (lpd, lpdA), as in step 6 of reaction sequence 1.

[Further reactions]
* Oxaloacetate => Phosphoenolpyruvate. ATP + Oxaloacetate <=> ADP + Phosphoenolpyruvate + CO2 (R00341, EC 4.1.1.49). Catalysed by phosphoenolpyruvate carboxykinase (ATP): pckA (YP_0139).

[Compounds on the reference map, across all species]
Pyruvate; Acetyl-CoA; 2-Oxoglutarate; Oxaloacetate; Succinate; Thiamin diphosphate; Phosphoenolpyruvate; Succinyl-CoA; Fumarate; (S)-Malate; Citrate; Isocitrate; cis-Aconitate; 2-(alpha-Hydroxyethyl)thiamine diphosphate; Oxalosuccinate; 3-Carboxy-1-hydroxypropyl-ThPP; Enzyme N6-(lipoyl)lysine; Enzyme N6-(dihydrolipoyl)lysine; [Dihydrolipoyllysine-residue succinyltransferase] S-succinyldihydrolipoyllysine; [Dihydrolipoyllysine-residue acetyltransferase] S-acetyldihydrolipoyllysine

This pathway is Citrate cycle (TCA cycle) - Yersinia pestis 91001 (biovar Microtus).
KEGG pathway ypm00020
Class: Metabolism > Carbohydrate metabolism

The citrate cycle (TCA cycle, Krebs cycle) is an important aerobic pathway for the final steps of the oxidation of carbohydrates and fatty acids. The cycle starts with acetyl-CoA, the activated form of acetate, derived from glycolysis and pyruvate oxidation for carbohydrates and from beta oxidation of fatty acids. The two-carbon acetyl group in acetyl-CoA is transferred to the four-carbon compound of oxaloacetate to form the six-carbon compound of citrate. In a series of reactions two carbons in citrate are oxidized to CO2 and the reaction pathway supplies NADH for use in the oxidative phosphorylation and other metabolic processes. The pathway also supplies important precursor metabolites including 2-oxoglutarate. At the end of the cycle the remaining four-carbon part is transformed back to oxaloacetate. According to the genome sequence data, many organisms seem to lack genes for the full cycle, but contain genes for specific segments.

[Modules complete in this genome]
* Citrate cycle, first carbon oxidation, oxaloacetate => 2-oxoglutarate (M00010)
* Citrate cycle, second carbon oxidation, 2-oxoglutarate => oxaloacetate (M00011)
* Gluconeogenesis, oxaloacetate => fructose-6P (M00003)
* Citrate cycle (TCA cycle, Krebs cycle) (M00009)
* Pyruvate oxidation, pyruvate => acetyl-CoA (M00307)

[Related pathways]
* Glycolysis / Gluconeogenesis; Ascorbate and aldarate metabolism; Fatty acid biosynthesis; Fatty acid degradation; Oxidative phosphorylation; Arginine biosynthesis; Alanine, aspartate and glutamate metabolism; Valine, leucine and isoleucine degradation; Tyrosine metabolism; D-Amino acid metabolism; Glyoxylate and dicarboxylate metabolism
